Shewanella_sediminis_HAW-EB3_SEED_model (yw595/SEED): Reactions with no subsystem (part 1 of 4)
Organism: Shewanella sediminis
628 reactions and 300 genes.

1. FACOAL170(ISO) (rxn05252), EC 6.2.1.3
   ATP + CoA + H+ + fa11 → PPi + AMP + fa11coa  (cytosol)
   Genes: (peg.1609) or (peg.1774) or (peg.2427) or (peg.2701) or (peg.3339) or (peg.345) or (peg.3926) or (peg.4744)

2. isoheptadecanoyl-1-acylglycerol-3-phosphate O-acyltransferase (rxn10214), EC 2.3.1.51
   fa11coa + 1-isoheptadecanoyl-sn-glycerol 3-phosphate → CoA + 1,2-diisoheptadecanoyl-sn-glycerol 3-phosphate  (cytosol)
   Genes: (peg.4617) or (peg.651)

3. isoheptadecanoyl-Diacylglycerol kinase (rxn10253), EC 2.7.1.107
   ATP + 1,2-Diisoheptadecanoyl-sn-glycerol ⇌ ADP + 1,2-diisoheptadecanoyl-sn-glycerol 3-phosphate  (cytosol)
   Genes: peg.2824

4. isoheptadecanoyl-phosphatidate cytidylyltransferase (rxn10220), EC 2.7.7.41
   CTP + 1,2-diisoheptadecanoyl-sn-glycerol 3-phosphate ⇌ PPi + CDP-1,2-diisoheptadecanoylglycerol  (cytosol)
   Genes: peg.3359

5. isoheptadecanoyl-CDPdiacylglycerol:sn-glycerol-3-phosphate 3-phosphatidyltransferase (rxn10259), EC 2.7.8.5
   Glycerol-3-phosphate + CDP-1,2-diisoheptadecanoylglycerol ⇌ CMP + Diisoheptadecanoylphosphatidylglycerophosphate  (cytosol)
   Genes: (peg.1863) or (peg.2627)

6. isoheptadecanoyl-Phosphatidylglycerophosphate phosphohydrolase (rxn10265), EC 3.1.3.27
   H2O + Diisoheptadecanoylphosphatidylglycerophosphate → Phosphate + H+ + Diisoheptadecanoylphosphatidylglycerol  (cytosol)
   Genes: peg.1347

7. isoheptadecanoyl-cardiolipin synthase (rxn10337)
   2 Diisoheptadecanoylphosphatidylglycerol ⇌ Glycerol + Isoheptadecanoylcardiolipin (B. subtilis)  (cytosol)
   Genes: (peg.2490) or (peg.3095)

8. isohexadecanoyl-cardiolipin synthase (rxn10342)
   2 Diisohexadecanoylphosphatidylglycerol ⇌ Glycerol + Isohexadecanoylcardiolipin (B. subtilis)  (cytosol)
   Genes: (peg.2490) or (peg.3095)

9. isopentadecanoyl-cardiolipin synthase (rxn10340)
   2 Diisopentadecanoylphosphatidylglycerol ⇌ Glycerol + Isopentadecanoylcardiolipin (B. subtilis)  (cytosol)
   Genes: (peg.2490) or (peg.3095)

10. isotetradecanoyl-cardiolipin synthase (rxn10339)
   2 Diisotetradecanoylphosphatidylglycerol ⇌ Glycerol + Isotetradecanoylcardiolipin (B. subtilis)  (cytosol)
   Genes: (peg.2490) or (peg.3095)

11. palmitoyl-cardiolipin synthase (rxn10334)
   2 Phosphatidylglycerol dihexadecanoyl ⇌ Glycerol + Palmitoylcardiolipin (B. subtilis)  (cytosol)
   Genes: (peg.2490) or (peg.3095)

12. Glycerophosphodiester phosphodiesterase (Glycerophosphoglycerol) (rxn08669), EC 3.1.4.46
   H2O + Glycerophosphoglycerol ⇌ Glycerol-3-phosphate + Glycerol  (cytosol)
   Genes: peg.824

13. Lysophospholipase L1 (2-acylglycerophosphotidate, n-C16:1) (periplasm) (rxn08800), EC 3.1.1.5
   H2O + 1-hexadec-9-enoyl-sn-glycerol 3-phosphate ⇌ H+ + Glycerol-3-phosphate + hexadecenoate  (cytosol)
   Genes: (peg.3927) or (peg.91)

14. Lysophospholipase L2 (2-acylglycerophosphotidate, n-C18:1) (rxn08823), EC 3.1.1.5
   H2O + 2-octadec-11-enoyl-sn-glycerol 3-phosphate ⇌ H+ + Glycerol-3-phosphate + octadecenoate  (cytosol)
   Genes: (peg.3927) or (peg.91)

15. Phosphatidylglycerol synthase (n-C18:0) (rxn09113), EC 2.7.8.5
   Glycerol-3-phosphate + CDP-1,2-dioctadecanoylglycerol ⇌ CMP + Phosphatidylglycerophosphate dioctadecanoyl  (cytosol)
   Genes: (peg.1863) or (peg.2627)

16. phosphatidylglycerol phosphate phosphatase (n-C18:0) (rxn09106), EC 3.1.3.27
   H2O + Phosphatidylglycerophosphate dioctadecanoyl → Phosphate + H+ + Phosphatidylglycerol dioctadecanoyl  (cytosol)
   Genes: peg.1347

17. Phospholipase A2 (phosphatidylglycerol, n-C18:0) (periplasm) (rxn09163), EC 3.1.1.4
   H2O + Phosphatidylglycerol dioctadecanoyl ⇌ H+ + ocdca + 1-Acyl-sn-glycero-3-phosphoglycerol octadecanoyl  (cytosol)
   Genes: peg.716

18. Octadecanoate transport via proton symport (rxn10161)
   H+ [extracellular] + ocdca [extracellular] ⇌ H+ [cytosol] + ocdca [cytosol]
   Genes: (peg.1721) or (peg.3865) or (peg.413) or (peg.4251)

19. Phospholipase A2 (phosphatidate, n-C18:0) (periplasm) (rxn09149), EC 3.1.1.4
   H2O + 1,2-dioctadecanoyl-sn-glycerol 3-phosphate ⇌ H+ + ocdca + 1-octadecanoyl-sn-glycerol 3-phosphate  (cytosol)
   Genes: peg.716

20. fatty-acid--CoA ligase (octadecanoate) (rxn09449), EC 6.2.1.3
   ATP + CoA + H+ + ocdca → PPi + AMP + strcoa  (cytosol)
   Genes: (peg.1609) or (peg.1774) or (peg.2427) or (peg.2701) or (peg.3339) or (peg.345) or (peg.3926) or (peg.4744)

21. stearoyl-1-acylglycerol-3-phosphate O-acyltransferase (rxn10213), EC 2.3.1.51
   strcoa + 1-octadecanoyl-sn-glycerol 3-phosphate → CoA + 1,2-dioctadecanoyl-sn-glycerol 3-phosphate  (cytosol)
   Genes: (peg.4617) or (peg.651)

22. CDP-diacylglycerol synthetase (n-C18:0) (rxn08311), EC 2.7.7.41
   CTP + 1,2-dioctadecanoyl-sn-glycerol 3-phosphate ⇌ PPi + CDP-1,2-dioctadecanoylglycerol  (cytosol)
   Genes: peg.3359

23. Phosphatidylserine syntase (n-C18:0) (rxn09210), EC 2.7.8.8
   L-Serine + CDP-1,2-dioctadecanoylglycerol → CMP + H+ + phosphatidylserine dioctadecanoyl  (cytosol)
   Genes: (peg.2455) or (peg.3714)

24. Phosphatidylserine decarboxylase (n-C18:0) (rxn09202), EC 4.1.1.65
   2 H+ + phosphatidylserine dioctadecanoyl ⇌ CO2 + phosphatidylethanolamine dioctadecanoyl  (cytosol)
   Genes: peg.827

25. Phospholipase A1 (phosphatidylethanolamine, n-C18:0) (periplasm) (rxn09135), EC 3.1.1.32
   H2O + phosphatidylethanolamine dioctadecanoyl ⇌ H+ + ocdca + 2-Acyl-sn-glycero-3-phosphoethanolamine (n-C18:0)  (cytosol)
   Genes: peg.716

26. Phospholipase A1 (phosphatidate, n-C18:0) (periplasm) (rxn09128), EC 3.1.1.32
   H2O + 1,2-dioctadecanoyl-sn-glycerol 3-phosphate ⇌ H+ + ocdca + 2-octadecanoyl-sn-glycerol 3-phosphate  (cytosol)
   Genes: peg.716

27. Phospholipase A1 (phosphatidylglycerol, n-C18:0) (periplasm) (rxn09142), EC 3.1.1.32
   H2O + Phosphatidylglycerol dioctadecanoyl ⇌ H+ + ocdca + 2-Acyl-sn-glycero-3-phosphoglycerol octadecanoyl  (cytosol)
   Genes: peg.716

28. Lysophospholipase L2 (2-acylglycerophosphotidate, n-C18:0) (rxn08822), EC 3.1.1.5
   H2O + 2-octadecanoyl-sn-glycerol 3-phosphate ⇌ H+ + Glycerol-3-phosphate + ocdca  (cytosol)
   Genes: (peg.3927) or (peg.91)

29. glycerol-3-phosphate acyltransferase (C14:0) (rxn08547), EC 2.3.1.15
   Glycerol-3-phosphate + Myristoyl-ACP → ACP + 1-tetradecanoyl-sn-glycerol 3-phosphate  (cytosol)
   Genes: (peg.1139 and peg.2810) or (peg.211)

30. 2-methylpropionyl-CoA:[acyl-carrier-protein] transferase (rxn05408), EC 2.3.1.0
   Isobutyryl-CoA + ACP ⇌ CoA + isobutyryl-ACP  (cytosol)
   Genes: peg.2808

31. 2-methylpropionyl-ACP:malonyl-[acyl-carrier-protein] C-acyltransferase (decarboxylating) (rxn05409), EC 2.3.1.0
   H+ + Malonyl-acyl-carrierprotein- + isobutyryl-ACP → CO2 + ACP + 4-methyl-3-oxo-pentanoyl-ACP  (cytosol)
   Genes: (peg.1607 and peg.2805) or (peg.2805 and peg.2809)

32. 3-methylbutanoyl-CoA:[acyl-carrier-protein] transferase (rxn05383), EC 2.3.1.0
   Isovaleryl-CoA + ACP ⇌ CoA + isovaleryl-ACP  (cytosol)
   Genes: peg.2808

33. 3-methylbutanoyl-ACP:malonyl-[acyl-carrier-protein] C-acyltransferase (decarboxylating) (rxn05384), EC 2.3.1.0
   H+ + Malonyl-acyl-carrierprotein- + isovaleryl-ACP → CO2 + ACP + 5-methyl-3-oxo-hexanoyl-ACP  (cytosol)
   Genes: (peg.1607 and peg.2805) or (peg.2805 and peg.2809)

34. 14-methyl-pentadecanoyl-ACP:[acyl-carrier-protein] transferase (rxn05456), EC 2.3.1.0
   CoA + 14-methyl-pentadecanoyl-ACP ⇌ fa6coa + ACP  (cytosol)
   Genes: peg.2808

35. isohexadecanoyl-1-acylglycerol-3-phosphate O-acyltransferase (rxn10219), EC 2.3.1.51
   fa6coa + 1-isohexadecanoyl-sn-glycerol 3-phosphate → CoA + 1,2-diisohexadecanoyl-sn-glycerol 3-phosphate  (cytosol)
   Genes: (peg.4617) or (peg.651)

36. isohexadecanoyl-phosphatidate cytidylyltransferase (rxn10225), EC 2.7.7.41
   CTP + 1,2-diisohexadecanoyl-sn-glycerol 3-phosphate ⇌ PPi + CDP-1,2-diisohexadecanoylglycerol  (cytosol)
   Genes: peg.3359

37. isohexadecanoyl-CDPdiacylglycerol:sn-glycerol-3-phosphate 3-phosphatidyltransferase (rxn10264), EC 2.7.8.5
   Glycerol-3-phosphate + CDP-1,2-diisohexadecanoylglycerol ⇌ CMP + Diisohexadecanoylphosphatidylglycerophosphate  (cytosol)
   Genes: (peg.1863) or (peg.2627)

38. isohexadecanoyl-Phosphatidylglycerophosphate phosphohydrolase (rxn10270), EC 3.1.3.27
   H2O + Diisohexadecanoylphosphatidylglycerophosphate → Phosphate + H+ + Diisohexadecanoylphosphatidylglycerol  (cytosol)
   Genes: peg.1347

39. isohexadecanoyl-CDPdiacylglycerol-serine O-phosphatidyltransferase (rxn10231), EC 2.7.8.8
   L-Serine + CDP-1,2-diisohexadecanoylglycerol → CMP + H+ + Diisohexadecanoylphosphatidylserine  (cytosol)
   Genes: (peg.2455) or (peg.3714)

40. isohexadecanoyl-phosphatidylserine decarboxylase (rxn10237), EC 4.1.1.65
   2 H+ + Diisohexadecanoylphosphatidylserine ⇌ CO2 + Diisohexadecanoylphosphatidylethanolamine  (cytosol)
   Genes: peg.827

41. isohexadecanoyl-Diacylglycerol kinase (rxn10258), EC 2.7.1.107
   ATP + 1,2-Diisohexadecanoyl-sn-glycerol ⇌ ADP + 1,2-diisohexadecanoyl-sn-glycerol 3-phosphate  (cytosol)
   Genes: peg.2824

42. isohexadecanoyl-glycerol-3-phosphate O-acyltransferase (rxn10210), EC 2.3.1.15
   Glycerol-3-phosphate + fa6coa → CoA + 1-isohexadecanoyl-sn-glycerol 3-phosphate  (cytosol)
   Genes: (peg.1139 and peg.2810) or (peg.211)

43. 12-methyl-tridecanoyl-ACP:[acyl-carrier-protein] transferase (rxn05455), EC 2.3.1.0
   CoA + 12-methyl-tridecanoyl-ACP ⇌ fa1coa + ACP  (cytosol)
   Genes: peg.2808

44. isotetradecanoyl-glycerol-3-phosphate O-acyltransferase (rxn10207), EC 2.3.1.15
   Glycerol-3-phosphate + fa1coa → CoA + 1-isotetradecanoyl-sn-glycerol 3-phosphate  (cytosol)
   Genes: (peg.1139 and peg.2810) or (peg.211)

45. isotetradecanoyl-1-acylglycerol-3-phosphate O-acyltransferase (rxn10216), EC 2.3.1.51
   fa1coa + 1-isotetradecanoyl-sn-glycerol 3-phosphate → CoA + 1,2-diisotetradecanoyl-sn-glycerol 3-phosphate  (cytosol)
   Genes: (peg.4617) or (peg.651)

46. isotetradecanoyl-Diacylglycerol kinase (rxn10255), EC 2.7.1.107
   ATP + 1,2-Diisotetradecanoyl-sn-glycerol ⇌ ADP + 1,2-diisotetradecanoyl-sn-glycerol 3-phosphate  (cytosol)
   Genes: peg.2824

47. isotetradecanoyl-phosphatidate cytidylyltransferase (rxn10222), EC 2.7.7.41
   CTP + 1,2-diisotetradecanoyl-sn-glycerol 3-phosphate ⇌ PPi + CDP-1,2-diisotetradecanoylglycerol  (cytosol)
   Genes: peg.3359

48. isotetradecanoyl-CDPdiacylglycerol:sn-glycerol-3-phosphate 3-phosphatidyltransferase (rxn10261), EC 2.7.8.5
   Glycerol-3-phosphate + CDP-1,2-diisotetradecanoylglycerol ⇌ CMP + Diisotetradecanoylphosphatidylglycerophosphate  (cytosol)
   Genes: (peg.1863) or (peg.2627)

49. isotetradecanoyl-Phosphatidylglycerophosphate phosphohydrolase (rxn10267), EC 3.1.3.27
   H2O + Diisotetradecanoylphosphatidylglycerophosphate → Phosphate + H+ + Diisotetradecanoylphosphatidylglycerol  (cytosol)
   Genes: peg.1347

50. isotetradecanoyl-CDPdiacylglycerol-serine O-phosphatidyltransferase (rxn10228), EC 2.7.8.8
   L-Serine + CDP-1,2-diisotetradecanoylglycerol → CMP + H+ + Diisotetradecanoylphosphatidylserine  (cytosol)
   Genes: (peg.2455) or (peg.3714)

51. isotetradecanoyl-phosphatidylserine decarboxylase (rxn10234), EC 4.1.1.65
   2 H+ + Diisotetradecanoylphosphatidylserine ⇌ CO2 + Diisotetradecanoylphosphatidylethanolamine  (cytosol)
   Genes: peg.827

52. hexadecanoyl-ACP:[acyl-carrier-protein] transferase (rxn05458), EC 2.3.1.2
   CoA + hexadecanoyl-acp ⇌ Palmitoyl-CoA + ACP  (cytosol)
   Genes: peg.2808

53. palmitoyl-glycerol-3-phosphate O-acyltransferase (rxn10202), EC 2.3.1.15
   Glycerol-3-phosphate + Palmitoyl-CoA → CoA + 1-hexadecanoyl-sn-glycerol 3-phosphate  (cytosol)
   Genes: (peg.1139 and peg.2810) or (peg.211)

54. Phospholipase A2 (phosphatidate, n-C16:0) (periplasm) (rxn09147), EC 3.1.1.4
   H2O + 1,2-dihexadecanoyl-sn-glycerol 3-phosphate ⇌ H+ + Palmitate + 1-hexadecanoyl-sn-glycerol 3-phosphate  (cytosol)
   Genes: peg.716

55. Phospholipase A1 (phosphatidylglycerol, n-C16:0) (periplasm) (rxn09140), EC 3.1.1.32
   H2O + Phosphatidylglycerol dihexadecanoyl ⇌ H+ + Palmitate + 2-Acyl-sn-glycero-3-phosphoglycerol hexadecanoyl  (cytosol)
   Genes: peg.716

56. Lysophospholipase L1 (2-acylglycerophosphoglycerol, n-C16:0) (periplasm) (rxn08813), EC 3.1.1.5
   H2O + 1-Acyl-sn-glycero-3-phosphoglycerol hexadecanoyl ⇌ H+ + Palmitate + Glycerophosphoglycerol  (cytosol)
   Genes: (peg.3927) or (peg.91)

57. Phospholipase A2 (phosphatidylglycerol, n-C16:0) (periplasm) (rxn09161), EC 3.1.1.4
   H2O + Phosphatidylglycerol dihexadecanoyl ⇌ H+ + Palmitate + 1-Acyl-sn-glycero-3-phosphoglycerol hexadecanoyl  (cytosol)
   Genes: peg.716

58. Phospholipase A2 (phosphatidylethanolamine, n-C16:0) (periplasm) (rxn09154), EC 3.1.1.4
   H2O + phosphatidylethanolamine dihexadecanoyl ⇌ H+ + Palmitate + 1-Acyl-sn-glycero-3-phosphoethanolamine hexadecanoyl  (cytosol)
   Genes: peg.716

59. Lysophospholipase L2 (2-acylglycerophosphotidate, n-C16:0) (rxn08820), EC 3.1.1.5
   H2O + 2-hexadecanoyl-sn-glycerol 3-phosphate ⇌ H+ + Glycerol-3-phosphate + Palmitate  (cytosol)
   Genes: (peg.3927) or (peg.91)

60. Lysophospholipase L2 (2-acylglycerophosphotidate, n-C14:0) (rxn08818), EC 3.1.1.5
   H2O + 2-tetradecanoyl-sn-glycerol 3-phosphate ⇌ H+ + Glycerol-3-phosphate + Myristic acid  (cytosol)
   Genes: (peg.3927) or (peg.91)

61. isopentadecanoyl-glycerol-3-phosphate O-acyltransferase (rxn10208), EC 2.3.1.15
   Glycerol-3-phosphate + fa3coa → CoA + 1-isopentadecanoyl-sn-glycerol 3-phosphate  (cytosol)
   Genes: (peg.1139 and peg.2810) or (peg.211)

62. isopentadecanoyl-1-acylglycerol-3-phosphate O-acyltransferase (rxn10217), EC 2.3.1.51
   fa3coa + 1-isopentadecanoyl-sn-glycerol 3-phosphate → CoA + 1,2-diisopentadecanoyl-sn-glycerol 3-phosphate  (cytosol)
   Genes: (peg.4617) or (peg.651)

63. isopentadecanoyl-phosphatidate cytidylyltransferase (rxn10223), EC 2.7.7.41
   CTP + 1,2-diisopentadecanoyl-sn-glycerol 3-phosphate ⇌ PPi + CDP-1,2-diisopentadecanoylglycerol  (cytosol)
   Genes: peg.3359

64. isopentadecanoyl-CDPdiacylglycerol:sn-glycerol-3-phosphate 3-phosphatidyltransferase (rxn10262), EC 2.7.8.5
   Glycerol-3-phosphate + CDP-1,2-diisopentadecanoylglycerol ⇌ CMP + Diisopentadecanoylphosphatidylglycerophosphate  (cytosol)
   Genes: (peg.1863) or (peg.2627)

65. isopentadecanoyl-Phosphatidylglycerophosphate phosphohydrolase (rxn10268), EC 3.1.3.27
   H2O + Diisopentadecanoylphosphatidylglycerophosphate → Phosphate + H+ + Diisopentadecanoylphosphatidylglycerol  (cytosol)
   Genes: peg.1347

66. isopentadecanoyl-CDPdiacylglycerol-serine O-phosphatidyltransferase (rxn10229), EC 2.7.8.8
   L-Serine + CDP-1,2-diisopentadecanoylglycerol → CMP + H+ + Diisopentadecanoylphosphatidylserine  (cytosol)
   Genes: (peg.2455) or (peg.3714)

67. isopentadecanoyl-phosphatidylserine decarboxylase (rxn10235), EC 4.1.1.65
   2 H+ + Diisopentadecanoylphosphatidylserine ⇌ CO2 + Diisopentadecanoylphosphatidylethanolamine  (cytosol)
   Genes: peg.827

68. isopentadecanoyl-Diacylglycerol kinase (rxn10256), EC 2.7.1.107
   ATP + 1,2-Diisopentadecanoyl-sn-glycerol ⇌ ADP + 1,2-diisopentadecanoyl-sn-glycerol 3-phosphate  (cytosol)
   Genes: peg.2824

69. glycerol-3-phosphate dehydrogenase (ubiquinone-8) (rxn08556), EC 1.1.5.3, 1.1.99.5
   Glycerol-3-phosphate + Ubiquinone-8 → Glycerone-phosphate + Ubiquinol-8  (cytosol)
   Genes: (peg.626) or (peg.879)

70. D-Fructose 1-phosphate D-glyceraldehyde-3-phosphate-lyase (rxn01870), EC 4.1.2.13
   D-fructose-1-phosphate ⇌ Glycerone-phosphate + D-Glyceraldehyde  (cytosol)
   Genes: peg.922

71. Glycerone phosphate phosphohydrolase (alkaline optimum) (rxn00743), EC 3.1.3.1
   H2O + Glycerone-phosphate → Phosphate + H+ + Glycerone  (cytosol)
   Genes: (peg.1163) or (peg.1317 and peg.1318) or (peg.4231)

72. Phosphatidylglycerol synthase (n-C12:0) (rxn09108), EC 2.7.8.5
   Glycerol-3-phosphate + CDP-1,2-didodecanoylglycerol ⇌ CMP + Phosphatidylglycerophosphate didodecanoyl  (cytosol)
   Genes: (peg.1863) or (peg.2627)

73. phosphatidylglycerol phosphate phosphatase (n-C14:0) (rxn09101), EC 3.1.3.27
   H2O + Phosphatidylglycerophosphate didodecanoyl → Phosphate + H+ + Phosphatidylglycerol didodecanoyl  (cytosol)
   Genes: peg.1347

74. Phospholipase A1 (phosphatidylglycerol, n-C12:0) (periplasm) (rxn09137), EC 3.1.1.32
   H2O + Phosphatidylglycerol didodecanoyl ⇌ H+ + ddca + 2-Acyl-sn-glycero-3-phosphoglycerol dodecanoyl  (cytosol)
   Genes: peg.716

75. Phospholipase A1 (phosphatidylethanolamine, n-C12:0) (periplasm) (rxn09130), EC 3.1.1.32
   H2O + phosphatidylethanolamine didodecanoyl ⇌ H+ + ddca + 2-Acyl-sn-glycero-3-phosphoethanolamine dodecanoyl  (cytosol)
   Genes: peg.716

76. Lysophospholipase L1 (2-acylglycerophosphoglycerol, n-C12:0) (periplasm) (rxn08810), EC 3.1.1.5
   H2O + 1-Acyl-sn-glycero-3-phosphoglycerol dodecanoyl ⇌ H+ + ddca + Glycerophosphoglycerol  (cytosol)
   Genes: (peg.3927) or (peg.91)

77. Lysophospholipase L1 (2-acylglycerophosphoethanolamine, n-C12:0) (periplasm) (rxn08803), EC 3.1.1.5
   H2O + 1-Acyl-sn-glycero-3-phosphoethanolamine dodecanoyl ⇌ H+ + Glycerophosphoethanolamine + ddca  (cytosol)
   Genes: (peg.3927) or (peg.91)

78. Lysophospholipase L2 (2-acylglycerophosphoethanolamine, n-C16:1) (rxn08842), EC 3.1.1.5
   H2O + 2-Acyl-sn-glycero-3-phosphoethanolamine hexadec-9-enoyl ⇌ H+ + Glycerophosphoethanolamine + hexadecenoate  (cytosol)
   Genes: (peg.3927) or (peg.91)

79. Lysophospholipase L1 (2-acylglycerophosphoethanolamine, n-C16:1) (periplasm) (rxn08807), EC 3.1.1.5
   H2O + 1-Acyl-sn-glycero-3-phosphoethanolamine hexadec-9-enoyl ⇌ H+ + Glycerophosphoethanolamine + hexadecenoate  (cytosol)
   Genes: (peg.3927) or (peg.91)

80. Lysophospholipase L1 (2-acylglycerophosphoethanolamine, n-C18:1) (periplasm) (rxn08809), EC 3.1.1.5
   H2O + L-2-Lysophosphatidylethanolamine ⇌ H+ + Glycerophosphoethanolamine + octadecenoate  (cytosol)
   Genes: (peg.3927) or (peg.91)

81. Lysophospholipase L2 (2-acylglycerophosphoethanolamine, n-C18:1) (rxn08844), EC 3.1.1.5
   H2O + 2-Acyl-sn-glycero-3-phosphoethanolamine octadec-11-enoyl ⇌ H+ + Glycerophosphoethanolamine + octadecenoate  (cytosol)
   Genes: (peg.3927) or (peg.91)

82. Lysophospholipase L1 (2-acylglycerophosphoethanolamine, n-C14:1) (periplasm) (rxn08805), EC 3.1.1.5
   H2O + 1-Acyl-sn-glycero-3-phosphoethanolamine tetradec-7-enoyl ⇌ H+ + Glycerophosphoethanolamine + tetradecenoate  (cytosol)
   Genes: (peg.3927) or (peg.91)

83. Lysophospholipase L2 (2-acylglycerophosphoethanolamine, n-C14:1) (rxn08840), EC 3.1.1.5
   H2O + 2-Acyl-sn-glycero-3-phosphoethanolamine tetradec-7-enoyl ⇌ H+ + Glycerophosphoethanolamine + tetradecenoate  (cytosol)
   Genes: (peg.3927) or (peg.91)

84. Lysophospholipase L1 (2-acylglycerophosphoethanolamine, n-C16:0) (periplasm) (rxn08806), EC 3.1.1.5
   H2O + 1-Acyl-sn-glycero-3-phosphoethanolamine hexadecanoyl ⇌ H+ + Palmitate + Glycerophosphoethanolamine  (cytosol)
   Genes: (peg.3927) or (peg.91)

85. Lysophospholipase L2 (2-acylglycerophosphoethanolamine, n-C16:0) (rxn08841), EC 3.1.1.5
   H2O + 2-Acyl-sn-glycero-3-phosphoethanolamine (n-C16:0) ⇌ H+ + Palmitate + Glycerophosphoethanolamine  (cytosol)
   Genes: (peg.3927) or (peg.91)

86. Hexadecanoate transport via proton symport (rxn10162)
   H+ [extracellular] + Palmitate [extracellular] ⇌ H+ [cytosol] + Palmitate [cytosol]
   Genes: (peg.1721) or (peg.3865) or (peg.413) or (peg.4251)

87. Phospholipase A1 (phosphatidylethanolamine, n-C16:0) (periplasm) (rxn09133), EC 3.1.1.32
   H2O + phosphatidylethanolamine dihexadecanoyl ⇌ H+ + Palmitate + 2-Acyl-sn-glycero-3-phosphoethanolamine (n-C16:0)  (cytosol)
   Genes: peg.716

88. Lysophospholipase L1 (2-acylglycerophosphotidate, n-C16:0) (periplasm) (rxn08799), EC 3.1.1.5
   H2O + 1-hexadecanoyl-sn-glycerol 3-phosphate ⇌ H+ + Glycerol-3-phosphate + Palmitate  (cytosol)
   Genes: (peg.3927) or (peg.91)

89. anteisoheptadecanoyl-glycerol-3-phosphate O-acyltransferase (rxn10206), EC 2.3.1.15
   Glycerol-3-phosphate + fa12coa → CoA + 1-anteisoheptadecanoyl-sn-glycerol 3-phosphate  (cytosol)
   Genes: (peg.1139 and peg.2810) or (peg.211)

90. anteisoheptadecanoyl-1-acylglycerol-3-phosphate O-acyltransferase (rxn10215), EC 2.3.1.51
   fa12coa + 1-anteisoheptadecanoyl-sn-glycerol 3-phosphate → CoA + 1,2-dianteisoheptadecanoyl-sn-glycerol 3-phosphate  (cytosol)
   Genes: (peg.4617) or (peg.651)

91. anteisoheptadecanoyl-phosphatidate cytidylyltransferase (rxn10221), EC 2.7.7.41
   CTP + 1,2-dianteisoheptadecanoyl-sn-glycerol 3-phosphate ⇌ PPi + CDP-1,2-dianteisoheptadecanoylglycerol  (cytosol)
   Genes: peg.3359

92. anteisoheptadecanoyl-CDPdiacylglycerol-serine O-phosphatidyltransferase (rxn10227), EC 2.7.8.8
   L-Serine + CDP-1,2-dianteisoheptadecanoylglycerol → CMP + H+ + Dianteisoheptadecanoylphosphatidylserine  (cytosol)
   Genes: (peg.2455) or (peg.3714)

93. anteisoheptadecanoyl-phosphatidylserine decarboxylase (rxn10233), EC 4.1.1.65
   2 H+ + Dianteisoheptadecanoylphosphatidylserine ⇌ CO2 + Dianteisoheptadecanoylphosphatidylethanolamine  (cytosol)
   Genes: peg.827

94. Biomass (bio00251)
   34.7965 H2O + 40.1701 ATP + 0.00556904 NAD + 0.00556904 NADP + 0.00556904 CoA + 0.00556904 FAD + 0.00556904 Pyridoxal phosphate + 0.00556904 S-Adenosyl-L-methionine + 0.256013 L-Glutamate + 0.00556904 Mn2+ + 0.595803 Glycine + 0.00556904 Zn2+ + 0.500058 L-Alanine + 0.209101 GTP + 0.333546 L-Lysine + 0.234679 L-Aspartate + 0.00556904 Sulfate + 0.288275 L-Arginine + 0.129877 CTP + 0.256013 L-Glutamine + 0.209702 L-Serine + 0.00556904 Cu2+ + 0.149341 L-Methionine + 0.140267 UTP + 0.00556904 Ca2+ + 0.0551573 L-Tryptophan + 0.180562 L-Phenylalanine + 0.134251 L-Tyrosine + 0.0889802 L-Cysteine + 0.00556904 Cl- + 0.438657 L-Leucine + 0.0235027 dATP + 0.0926226 L-Histidine + 0.215426 L-Proline + 0.234679 L-Asparagine + 0.00556904 Co2+ + 0.411598 L-Valine + 0.246647 L-Threonine + 0.00556904 Calomide + 0.00556904 K+ + 0.00556904 Riboflavin + 0.00556904 Mg_Mg + 0.00556904 Spermidine + 0.282551 L-Isoleucine + 0.0235027 TTP + 0.0290879 Bactoprenyl diphosphate + 0.00556904 Fe2+ + 0.00556904 fe3 + 0.00556904 ACP + 0.00556904 2-Demethylmenaquinone 8 + 0.0290879 core oligosaccharide lipid A + 0.00556904 Menaquinone 8 + 0.010648 phosphatidylethanolamine dioctadecanoyl + 0.010648 Phosphatidylglycerol dioctadecanoyl + 0.0290879 Peptidoglycan polymer (n subunits) + 0.010648 Diisoheptadecanoylphosphatidylethanolamine + 0.010648 Dianteisoheptadecanoylphosphatidylethanolamine + 0.010648 Diisoheptadecanoylphosphatidylglycerol + 0.010648 Dianteisoheptadecanoylphosphatidylglycerol + 0.010648 Stearoylcardiolipin (B. subtilis) + 0.010648 Isoheptadecanoylcardiolipin (B. subtilis) + 0.010648 Anteisoheptadecanoylcardiolipin (B. subtilis) + Protein biosynthesis + DNA replication + RNA transcription → 40 ADP + 39.9944 Phosphate + 0.602377 PPi + 40 H+ + 0.00556904 Dimethylbenzimidazole + 0.00556904 Cobinamide + Biomass + 0.00556904 apo-ACP + 0.0290879 Peptidoglycan polymer (n-1 subunits)  (cytosol)
   Genes: UNIVERSAL

95. Teichoic acid (glucose substituted) export (rxn10195), EC 3.6.3.40
   Prenol-45n teichoic acid-glucose substituted + Peptidoglycan polymer (n-1 subunits) ⇌ Undecaprenylphosphate + glycerol teichoic acid (n=45), linked, glucose substituted  (cytosol)
   Genes: peg.3212

96. UDPMurAc(oyl-L-Ala-D-gamma-Glu-L-Lys-D-Ala-D-Ala):undecaprenyl- (rxn03904), EC 2.7.8.13
   Undecaprenylphosphate + UDP-N-acetylmuramoyl-L-alanyl-D-glutamyl-6-carboxy-L-lysyl-D-alanyl- D-alanine ⇌ UMP + Undecaprenyl-diphospho-N-acetylmuramoyl-L-alanyl-D-glutamyl-meso-2-6-diaminopimeloyl-D-alanyl-D-alanine  (cytosol)
   Genes: peg.423

97. dCTP:uridine 5'-phosphotransferase (rxn01674), EC 2.7.1.48
   Uridine + dCTP ⇌ UMP + dCDP  (cytosol)
   Genes: peg.2835

98. dGTP:uridine 5'-phosphotransferase (rxn01370), EC 2.7.1.48
   dGTP + Uridine ⇌ UMP + dGDP  (cytosol)
   Genes: peg.2835

99. ITP:uridine 5'-phosphotransferase (rxn00715), EC 2.7.1.48
   ITP + Uridine ⇌ IDP + UMP  (cytosol)
   Genes: peg.2835

100. ITP:cytidine 5'-phosphotransferase (rxn00707), EC 2.7.1.48
   ITP + Cytidine ⇌ CMP + IDP  (cytosol)
   Genes: peg.2468

101. UTP:uridine 5'-phosphotransferase (rxn00712), EC 2.7.1.48
   UTP + Uridine ⇌ UDP + UMP  (cytosol)
   Genes: peg.2835

102. dUTP:uridine 5'-phosphotransferase (rxn01679), EC 2.7.1.48
   Uridine + dUTP ⇌ UMP + dUDP  (cytosol)
   Genes: peg.2835

103. dATP:uridine 5'-phosphotransferase (rxn01129), EC 2.7.1.48
   dATP + Uridine ⇌ UMP + dADP  (cytosol)
   Genes: peg.2835

104. ATP:nucleoside-phosphate phosphotransferase (rxn00119), EC 2.7.4.4
   ATP + UMP ⇌ ADP + UDP  (cytosol)
   Genes: peg.3362

105. UDPMurAc(oyl-L-Ala-D-gamma-Glu-L-Lys-D-Ala-D-Ala):undecaprenyl- (rxn03903), EC 2.7.8.13
   Undecaprenylphosphate + UDPMurAc(oyl-L-Ala-D-gamma-Glu-L-Lys-D-Ala-D-Ala) ⇌ UMP + MurAc(oyl-L-Ala-D-gamma-Glu-L-Lys-D-Ala-D-Ala)-diphospho- undecaprenol  (cytosol)
   Genes: peg.423

106. dTTP:uridine 5'-phosphotransferase (rxn01516), EC 2.7.1.48
   Uridine + TTP ⇌ UMP + dTDP  (cytosol)
   Genes: peg.2835

107. ATP:uridine 5'-phosphotransferase (rxn00709), EC 2.7.1.48
   ATP + Uridine ⇌ ADP + UMP  (cytosol)
   Genes: peg.2835

108. UDP-N-acetylglucosamine:undecaprenylphosphate N-acetylglucosamine -1-phosphate transferase (rxn08040), EC 2.7.8.33
   UDP-N-acetylglucosamine + Undecaprenylphosphate ⇌ UMP + Undecaprenyl diphospho N-acetyl-glucosamine  (cytosol)
   Genes: peg.3229

109. GTP:uridine 5'-phosphotransferase (rxn00713), EC 2.7.1.48
   GTP + Uridine ⇌ GDP + UMP  (cytosol)
   Genes: peg.2835

110. TECA4S (rxn10197)
   H2O + 30 UDP-glucose + 30 UDP-N-acetyl-D-galactosamine ⇌ 30 UDP + 30 UMP + tcam  (cytosol)
   Genes: INITIALGAPFILLING

111. NAD kinase (dTTP) (rxn10060), EC 2.7.1.23
   NAD + TTP ⇌ NADP + dTDP  (cytosol)
   Genes: peg.3547

112. dTTP:cytidine 5'-phosphotransferase (rxn01515), EC 2.7.1.48
   TTP + Cytidine ⇌ CMP + dTDP  (cytosol)
   Genes: peg.2835

113. rhamnosyltransferase I (LPS core biosynthesis) (rxn09225)
   dTDP-rhamnose + kdo-phospho-heptosyl-phospho-heptosyl-heptosyl-kdo2-lipidA ⇌ dTDP + inner core oligosaccharide lipid A  (cytosol)
   Genes: GAPFILLING

114. glucosyltransferase I (LPS core synthesis) (rxn08618), EC 2.4.1.-
   UDP-glucose + inner core oligosaccharide lipid A ⇌ UDP + glucosyl-inner core oligosaccharide lipid A  (cytosol)
   Genes: GAPFILLING

115. galactosyltransferase I (LPS core synthesis) (rxn08583), EC 2.4.1.-
   UDP-glucose + glucosyl-inner core oligosaccharide lipid A ⇌ UDP + galactosyl-glucosyl-inner core oligosaccharide lipid A  (cytosol)
   Genes: GAPFILLING

116. glucosyltransferase II (LPS core synthesis) (rxn08619), EC 2.4.1.-
   UDP-glucose + galactosyl-glucosyl-inner core oligosaccharide lipid A ⇌ UDP + glucosyl-galactosyl-glucosyl-inner core oligosaccharide lipid A  (cytosol)
   Genes: GAPFILLING

117. glucosyltransferase III (LPS core synthesis) (rxn08620), EC 2.4.1.-
   UDP-glucose + glucosyl-galactosyl-glucosyl-inner core oligosaccharide lipid A ⇌ UDP + glucosyl-glucosyl-galactosyl-glucosyl-inner core oligosaccharide lipid A  (cytosol)
   Genes: GAPFILLING

118. heptosyltransferase IV (LPS core synthesis) (rxn08713), EC 2.4.1.56
   ADP-L-glycero-D-manno-heptose + glucosyl-glucosyl-galactosyl-glucosyl-inner core oligosaccharide lipid A ⇌ ADP + core oligosaccharide lipid A  (cytosol)
   Genes: GAPFILLING

119. UDP-N-acetylglucosamine-N-acetylmuramyl-(pentapeptide)pyrophosphoryl-undecaprenol N-acetylglucosamine transferase (rxn03933), EC 2.4.1.227
   UDP-N-acetylglucosamine + MurAc(oyl-L-Ala-D-gamma-Glu-L-Lys-D-Ala-D-Ala)-diphospho- undecaprenol ⇌ UDP + Undecaprenyl-diphospho-N-acetylmuramoyl-(N-acetylglucosamine)-L-alanyl-gamma-D-glutamyl-L-lysyl-D-alanyl-D-alanine  (cytosol)
   Genes: peg.426

120. Undecaprenyl-diphospho-N-acetylmuramoyl-(N-acetylglucosamine)- (rxn03407), EC 6.3.1.2
   ATP + NH3 + Undecaprenyl-diphospho-N-acetylmuramoyl-(N-acetylglucosamine)-L-alanyl-gamma-D-glutamyl-L-lysyl-D-alanyl-D-alanine → ADP + Phosphate + H+ + Undecaprenyl-diphospho-N-acetylmuramoyl-(N-acetylglucosamine)-L-alanyl-D-isoglutaminyl-L-lysyl-D-alanyl-D-alanine  (cytosol)
   Genes: peg.304

121. guanylate kinase (GMP:dATP) (rxn09562), EC 2.7.4.8
   dATP + GMP ⇌ GDP + dADP  (cytosol)
   Genes: peg.350

122. dATP:cytidine 5'-phosphotransferase (rxn01128), EC 2.7.1.48
   dATP + Cytidine ⇌ CMP + dADP  (cytosol)
   Genes: peg.2835

123. ATP:nucleoside-diphosphate phosphatransferase (rxn00839), EC 2.7.4.6
   ATP + dADP ⇌ ADP + dATP  (cytosol)
   Genes: peg.3057

124. dUTP:cytidine 5'-phosphotransferase (rxn01706), EC 2.7.1.48
   dUTP + Cytidine ⇌ CMP + dUDP  (cytosol)
   Genes: peg.2835

125. ATP:dTMP phosphotransferase (rxn01517), EC 2.7.4.4
   ATP + dUMP ⇌ ADP + dUDP  (cytosol)
   Genes: peg.3362

126. ATP:nucleoside-diphosphate phosphatransferase (rxn01353), EC 2.7.4.6
   ATP + dGDP ⇌ ADP + dGTP  (cytosol)
   Genes: peg.3057

127. dGTP:cytidine 5'-phosphotransferase (rxn01510), EC 2.7.1.48
   dGTP + Cytidine ⇌ CMP + dGDP  (cytosol)
   Genes: peg.2835

128. dCTP:cytidine 5'-phosphotransferase (rxn01705), EC 2.7.1.48
   dCTP + Cytidine ⇌ CMP + dCDP  (cytosol)
   Genes: peg.2835

129. UDP-N-acetylglucosamine-N-acetylmuramyl-(pentapeptide)pyrophosphoryl-undecaprenol N-acetylglucosamine transferase (rxn03408), EC 2.4.1.227
   UDP-N-acetylglucosamine + Undecaprenyl-diphospho-N-acetylmuramoyl-L-alanyl-D-glutamyl-meso-2-6-diaminopimeloyl-D-alanyl-D-alanine ⇌ UDP + Undecaprenyl-diphospho-N-acetylmuramoyl--N-acetylglucosamine-L-ala-D-glu-meso-2-6-diaminopimeloyl-D-ala-D-ala  (cytosol)
   Genes: peg.426

130. Peptidoglycan subunit synthesis (rxn10199)
   Undecaprenyl-diphospho-N-acetylmuramoyl--N-acetylglucosamine-L-ala-D-glu-meso-2-6-diaminopimeloyl-D-ala-D-ala + Peptidoglycan polymer (n-1 subunits) ⇌ Bactoprenyl diphosphate + Peptidoglycan polymer (n subunits)  (cytosol)
   Genes: (peg.4146) or (peg.4541)

131. Undecaprenyl-diphospho-N-acetylmuramoyl-(N-acetylglucosamine)- (rxn03409), EC 6.3.1.2
   ATP + NH3 + Undecaprenyl-diphospho-N-acetylmuramoyl--N-acetylglucosamine-L-ala-D-glu-meso-2-6-diaminopimeloyl-D-ala-D-ala → ADP + Phosphate + H+ + Undecaprenyl-diphospho-N-acetylmuramoyl-(N-acetylglucosamine)-L-alanyl-D-glutaminyl-meso-2,6-diaminopimeloyl-D-alanyl-D-alanine  (cytosol)
   Genes: peg.304

132. Teichoic acid (unsubstituted) export (rxn10194), EC 3.6.3.40
   Prenol-45n teichoic acid + Peptidoglycan polymer (n-1 subunits) ⇌ Undecaprenylphosphate + glycerol teichoic acid (n=45), linked, unsubstituted  (cytosol)
   Genes: peg.3212

133. Teichoic acid (D-alanine substituted) export (rxn10196), EC 3.6.3.40
   Prenol-45n teichoic acid-alanine substituted + Peptidoglycan polymer (n-1 subunits) ⇌ Undecaprenylphosphate + glycerol teichoic acid (n=45), linked, D-ala substituted  (cytosol)
   Genes: peg.3212

134. anteisoheptadecanoyl-CDPdiacylglycerol:sn-glycerol-3-phosphate 3-phosphatidyltransferase (rxn10260), EC 2.7.8.5
   Glycerol-3-phosphate + CDP-1,2-dianteisoheptadecanoylglycerol ⇌ CMP + Dianteisoheptadecanoylphosphatidylglycerophosphate  (cytosol)
   Genes: (peg.1863) or (peg.2627)

135. anteisoheptadecanoyl-Phosphatidylglycerophosphate phosphohydrolase (rxn10266), EC 3.1.3.27
   H2O + Dianteisoheptadecanoylphosphatidylglycerophosphate → Phosphate + H+ + Dianteisoheptadecanoylphosphatidylglycerol  (cytosol)
   Genes: peg.1347

136. anteisoheptadecanoyl-cardiolipin synthase (rxn10338)
   2 Dianteisoheptadecanoylphosphatidylglycerol ⇌ Glycerol + Anteisoheptadecanoylcardiolipin (B. subtilis)  (cytosol)
   Genes: (peg.2490) or (peg.3095)

137. anteisopentadecanoyl-cardiolipin synthase (rxn10341)
   2 Dianteisopentadecanoylphosphatidylglycerol ⇌ Glycerol + Anteisopentadecanoylcardiolipin (B. subtilis)  (cytosol)
   Genes: (peg.2490) or (peg.3095)

138. stearoyl-cardiolipin synthase (rxn10336)
   2 Phosphatidylglycerol dioctadecanoyl ⇌ Glycerol + Stearoylcardiolipin (B. subtilis)  (cytosol)
   Genes: (peg.2490) or (peg.3095)

139. myristoyl-cardiolipin synthase (rxn10335)
   2 Phosphatidylglycerol ditetradecanoyl ⇌ Glycerol + Myristoylcardiolipin (B. subtilis)  (cytosol)
   Genes: (peg.2490) or (peg.3095)

140. anteisoheptadecanoyl-Diacylglycerol kinase (rxn10254), EC 2.7.1.107
   ATP + 1,2-Dianteisoheptadecanoyl-sn-glycerol ⇌ ADP + 1,2-dianteisoheptadecanoyl-sn-glycerol 3-phosphate  (cytosol)
   Genes: peg.2824

141. Lysophospholipase L1 (2-acylglycerophosphotidate, n-C12:0) (periplasm) (rxn08796), EC 3.1.1.5
   H2O + 1-dodecanoyl-sn-glycerol 3-phosphate ⇌ H+ + Glycerol-3-phosphate + ddca  (cytosol)
   Genes: (peg.3927) or (peg.91)

142. myristoyl-glycerol-3-phosphate O-acyltransferase (rxn10203), EC 2.3.1.15
   Glycerol-3-phosphate + Myristoyl-CoA → CoA + 1-tetradecanoyl-sn-glycerol 3-phosphate  (cytosol)
   Genes: (peg.1139 and peg.2810) or (peg.211)

143. Phospholipase A2 (phosphatidate, n-C14:0) (periplasm) (rxn09145), EC 3.1.1.4
   H2O + 1,2-ditetradecanoyl-sn-glycerol 3-phosphate ⇌ H+ + Myristic acid + 1-tetradecanoyl-sn-glycerol 3-phosphate  (cytosol)
   Genes: peg.716

144. Phospholipase A2 (phosphatidylglycerol, n-C14:0) (periplasm) (rxn09159), EC 3.1.1.4
   H2O + Phosphatidylglycerol ditetradecanoyl ⇌ H+ + Myristic acid + 1-Acyl-sn-glycero-3-phosphoglycerol tetradecanoyl  (cytosol)
   Genes: peg.716

145. fatty-acid--CoA ligase (tetradecanoate) (rxn05736), EC 6.2.1.3
   ATP + CoA + H+ + Myristic acid → PPi + AMP + Myristoyl-CoA  (cytosol)
   Genes: (peg.1609) or (peg.1774) or (peg.2427) or (peg.2701) or (peg.3339) or (peg.345) or (peg.3926) or (peg.4744)

146. myristoyl-1-acylglycerol-3-phosphate O-acyltransferase (rxn10212), EC 2.3.1.51
   Myristoyl-CoA + 1-tetradecanoyl-sn-glycerol 3-phosphate → CoA + 1,2-ditetradecanoyl-sn-glycerol 3-phosphate  (cytosol)
   Genes: (peg.4617) or (peg.651)